AGORA2 Escherichia coli DEC10C: Phenylpropanoid biosynthesis
Organism: Escherichia coli DEC10C
4 reactions and 2 genes.

1. Coniferyl aldehyde:NADP oxidoreductase
   Coniferaldehyde + H2O + NADP+ <-> Ferulate + 2 H+ + NADPH  (cytosol)
   Genes: WP_000173200.1 or BD55_RS10250

2. Coniferyl aldehyde:NAD oxidoreductase
   Coniferaldehyde + H2O + NAD+ <-> Ferulate + 2 H+ + NADH  (cytosol)
   Genes: BD55_RS10250 or WP_000173200.1

3. sinapoyl aldehyde:NADP oxidoreductase
   H2O + NADP+ + Sinapaldehyde <-> 2 H+ + NADPH + Sinapate  (cytosol)
   Genes: BD55_RS10250 or WP_000173200.1

4. sinapoyl aldehyde:NAD oxidoreductase
   H2O + NAD+ + Sinapaldehyde <-> 2 H+ + NADH + Sinapate  (cytosol)
   Genes: BD55_RS10250 or WP_000173200.1

Genes: WP_000173200.1, BD55_RS10250